SRR9220353.asm1 (Gibbons-Lab/2021_microbiome_course_data): Tryptophan metabolism
Organism: an organism or community that the file does not name
3 reactions and 8 genes.
The model file names no subsystems; reactions are grouped by the subsystem or pathway that their identifiers have in BiGG, VMH, KEGG or MetaCyc, so a group may be only a fragment of its pathway.

reaction | equation | compartment | EC | gene rule | PMID
ALDD20x: Aldehyde dehydrogenase (indole-3-acetaldehyde, NAD) | H2O + Indole 3 acetaldehyde + NAD+ → 2 H+ + Indole 3 acetate + NADH | cytosol | 1.2.1.3 | k141_146_172 or k141_153_247 or k141_42_73 | -
ODH2E | 2 Oxoadipate + CoA + NAD+ → CO2 + Glutaryl-CoA mitochondria + NADH | cytosol | - | k141_111_874 | -
TRPTA: Tryptophan transaminase | 2-Oxoglutarate + L-Tryptophan ⇌ L-Glutamate + Indolepyruvate | cytosol | 2.6.1.27 | k141_111_990 or k141_126_35 or k141_66_137 or k141_66_56 | -